Pathway: Fatty acid metabolism - Vagococcus fluvialis
KEGG pathway vfv01212
Organism: Vagococcus fluvialis (Prokaryotes > Bacteria > Bacilli > Vagococcus)
Projected from a reference pathway through KEGG orthologs, so not all of it need apply to this organism.
Class: Pathway map

Fatty acid biosynthesis, elongation (module M00083, complete in this genome):
(1) Acetyl-[acyl-carrier protein] + Malonyl-[acyl-carrier protein] => Acetoacetyl-[acp]. Acetyl-[acyl-carrier protein] + Malonyl-[acyl-carrier protein] <=> Acetoacetyl-[acp] + CO2 + Acyl-carrier protein (R04355, EC 2.3.1.179). Catalysed by 3-oxoacyl-[acyl-carrier-protein] synthase II: fabF (K5K99_08560).
(2) Acetoacetyl-[acp] => (3R)-3-Hydroxybutanoyl-[acyl-carrier protein]. (3R)-3-Hydroxybutanoyl-[acyl-carrier protein] + NADP+ <=> Acetoacetyl-[acp] + NADPH + H+ (R04533, EC 1.1.1.100). Catalysed by 3-oxoacyl-[acyl-carrier protein] reductase: fabG (K5K99_00355), K5K99_01850, K5K99_03700, fabG (K5K99_08555).
(3) (3R)-3-Hydroxybutanoyl-[acyl-carrier protein] => But-2-enoyl-[acyl-carrier protein]. (3R)-3-Hydroxybutanoyl-[acyl-carrier protein] <=> But-2-enoyl-[acyl-carrier protein] + H2O (R04428, EC 4.2.1.59). Catalysed by 3-hydroxyacyl-[acyl-carrier-protein] dehydratase: fabZ (K5K99_08570).
(4) But-2-enoyl-[acyl-carrier protein] => Butyryl-[acp]. Butyryl-[acp] + NAD+ <=> But-2-enoyl-[acyl-carrier protein] + NADH + H+ (R04429, EC 1.3.1.9). Catalysed by enoyl-[acyl-carrier protein] reductase I: fabI (K5K99_10475); enoyl-[acyl-carrier protein] reductase / trans-2-enoyl-CoA reductase (NAD+): K5K99_00370; enoyl-[acyl-carrier protein] reductase II: K5K99_01495, fabK (K5K99_08545). Alternatively: Butyryl-[acp] + NADP+ <=> But-2-enoyl-[acyl-carrier protein] + NADPH + H+ (R04430, EC 1.3.1.10). Catalysed by enoyl-[acyl-carrier protein] reductase I: fabI.
(5) Butyryl-[acp] + Malonyl-[acyl-carrier protein] => 3-Oxohexanoyl-[acp]. Butyryl-[acp] + Malonyl-[acyl-carrier protein] <=> 3-Oxohexanoyl-[acp] + CO2 + Acyl-carrier protein (R04952, EC 2.3.1.179). Catalysed by 3-oxoacyl-[acyl-carrier-protein] synthase II: fabF.
(6) 3-Oxohexanoyl-[acp] => (3R)-3-Hydroxyhexanoyl-[acyl-carrier protein]. (3R)-3-Hydroxyhexanoyl-[acyl-carrier protein] + NADP+ <=> 3-Oxohexanoyl-[acp] + NADPH + H+ (R04953, EC 1.1.1.100). Catalysed by 3-oxoacyl-[acyl-carrier protein] reductase: fabG, K5K99_01850, K5K99_03700.
(7) (3R)-3-Hydroxyhexanoyl-[acyl-carrier protein] => trans-Hex-2-enoyl-[acp]. (3R)-3-Hydroxyhexanoyl-[acyl-carrier protein] <=> trans-Hex-2-enoyl-[acp] + H2O (R04954, EC 4.2.1.59). Catalysed by 3-hydroxyacyl-[acyl-carrier-protein] dehydratase: fabZ.
(8) trans-Hex-2-enoyl-[acp] => Hexanoyl-[acp]. Hexanoyl-[acp] + NAD+ <=> trans-Hex-2-enoyl-[acp] + NADH + H+ (R04955, EC 1.3.1.9). Catalysed by enoyl-[acyl-carrier protein] reductase I: fabI; enoyl-[acyl-carrier protein] reductase / trans-2-enoyl-CoA reductase (NAD+): K5K99_00370; enoyl-[acyl-carrier protein] reductase II: K5K99_01495, fabK. Alternatively: Hexanoyl-[acp] + NADP+ <=> trans-Hex-2-enoyl-[acp] + NADPH + H+ (R04956, EC 1.3.1.10). Catalysed by enoyl-[acyl-carrier protein] reductase I: fabI.
(9) Hexanoyl-[acp] + Malonyl-[acyl-carrier protein] => 3-Oxooctanoyl-[acp]. Hexanoyl-[acp] + Malonyl-[acyl-carrier protein] <=> 3-Oxooctanoyl-[acp] + CO2 + Acyl-carrier protein (R04957, EC 2.3.1.179). Catalysed by 3-oxoacyl-[acyl-carrier-protein] synthase II: fabF.
(10) 3-Oxooctanoyl-[acp] => (3R)-3-Hydroxyoctanoyl-[acyl-carrier protein]. (3R)-3-Hydroxyoctanoyl-[acyl-carrier protein] + NADP+ <=> 3-Oxooctanoyl-[acp] + NADPH + H+ (R04536, EC 1.1.1.100). Catalysed by 3-oxoacyl-[acyl-carrier protein] reductase: fabG, K5K99_01850, K5K99_03700.
(11) (3R)-3-Hydroxyoctanoyl-[acyl-carrier protein] => trans-Oct-2-enoyl-[acp]. (3R)-3-Hydroxyoctanoyl-[acyl-carrier protein] <=> trans-Oct-2-enoyl-[acp] + H2O (R04537, EC 4.2.1.59). Catalysed by 3-hydroxyacyl-[acyl-carrier-protein] dehydratase: fabZ.
(12) trans-Oct-2-enoyl-[acp] => Octanoyl-[acp]. Octanoyl-[acp] + NAD+ <=> trans-Oct-2-enoyl-[acp] + NADH + H+ (R04958, EC 1.3.1.9). Catalysed by enoyl-[acyl-carrier protein] reductase I: fabI; enoyl-[acyl-carrier protein] reductase / trans-2-enoyl-CoA reductase (NAD+): K5K99_00370; enoyl-[acyl-carrier protein] reductase II: K5K99_01495, fabK. Alternatively: Octanoyl-[acp] + NADP+ <=> trans-Oct-2-enoyl-[acp] + NADPH + H+ (R04959, EC 1.3.1.10). Catalysed by enoyl-[acyl-carrier protein] reductase I: fabI.
(13) Octanoyl-[acp] + Malonyl-[acyl-carrier protein] => 3-Oxodecanoyl-[acp]. Octanoyl-[acp] + Malonyl-[acyl-carrier protein] <=> 3-Oxodecanoyl-[acp] + CO2 + Acyl-carrier protein (R04960, EC 2.3.1.179). Catalysed by 3-oxoacyl-[acyl-carrier-protein] synthase II: fabF.
(14) 3-Oxodecanoyl-[acp] => (3R)-3-Hydroxydecanoyl-[acyl-carrier protein]. (3R)-3-Hydroxydecanoyl-[acyl-carrier protein] + NADP+ <=> 3-Oxodecanoyl-[acp] + NADPH (R04534, EC 1.1.1.100). Catalysed by 3-oxoacyl-[acyl-carrier protein] reductase: fabG, K5K99_01850, K5K99_03700.
(15) (3R)-3-Hydroxydecanoyl-[acyl-carrier protein] => trans-Dec-2-enoyl-[acp]. (3R)-3-Hydroxydecanoyl-[acyl-carrier protein] <=> trans-Dec-2-enoyl-[acp] + H2O (R04535, EC 4.2.1.59). Catalysed by 3-hydroxyacyl-[acyl-carrier-protein] dehydratase: fabZ.
(16) trans-Dec-2-enoyl-[acp] => Decanoyl-[acp]. Decanoyl-[acp] + NAD+ <=> trans-Dec-2-enoyl-[acp] + NADH + H+ (R04961, EC 1.3.1.9). Catalysed by enoyl-[acyl-carrier protein] reductase I: fabI; enoyl-[acyl-carrier protein] reductase / trans-2-enoyl-CoA reductase (NAD+): K5K99_00370; enoyl-[acyl-carrier protein] reductase II: K5K99_01495, fabK. Alternatively: Decanoyl-[acp] + NADP+ <=> trans-Dec-2-enoyl-[acp] + NADPH + H+ (R04962, EC 1.3.1.10). Catalysed by enoyl-[acyl-carrier protein] reductase I: fabI.
(17) Decanoyl-[acp] + Malonyl-[acyl-carrier protein] => 3-Oxododecanoyl-[acp]. Decanoyl-[acp] + Malonyl-[acyl-carrier protein] <=> 3-Oxododecanoyl-[acp] + CO2 + Acyl-carrier protein (R04963, EC 2.3.1.179). Catalysed by 3-oxoacyl-[acyl-carrier-protein] synthase II: fabF.
(18) 3-Oxododecanoyl-[acp] => (3R)-3-Hydroxydodecanoyl-[acyl-carrier protein]. (3R)-3-Hydroxydodecanoyl-[acyl-carrier protein] + NADP+ <=> 3-Oxododecanoyl-[acp] + NADPH + H+ (R04964, EC 1.1.1.100). Catalysed by 3-oxoacyl-[acyl-carrier protein] reductase: fabG, K5K99_01850, K5K99_03700.
(19) (3R)-3-Hydroxydodecanoyl-[acyl-carrier protein] => trans-Dodec-2-enoyl-[acp]. (3R)-3-Hydroxydodecanoyl-[acyl-carrier protein] <=> trans-Dodec-2-enoyl-[acp] + H2O (R04965, EC 4.2.1.59). Catalysed by 3-hydroxyacyl-[acyl-carrier-protein] dehydratase: fabZ.
(20) trans-Dodec-2-enoyl-[acp] => Dodecanoyl-[acyl-carrier protein]. Dodecanoyl-[acyl-carrier protein] + NAD+ <=> trans-Dodec-2-enoyl-[acp] + NADH + H+ (R04724, EC 1.3.1.9). Catalysed by enoyl-[acyl-carrier protein] reductase I: fabI; enoyl-[acyl-carrier protein] reductase / trans-2-enoyl-CoA reductase (NAD+): K5K99_00370; enoyl-[acyl-carrier protein] reductase II: K5K99_01495, fabK. Alternatively: Dodecanoyl-[acyl-carrier protein] + NADP+ <=> trans-Dodec-2-enoyl-[acp] + NADPH + H+ (R04725, EC 1.3.1.10). Catalysed by enoyl-[acyl-carrier protein] reductase I: fabI.
(21) Dodecanoyl-[acyl-carrier protein] + Malonyl-[acyl-carrier protein] => 3-Oxotetradecanoyl-[acp]. Dodecanoyl-[acyl-carrier protein] + Malonyl-[acyl-carrier protein] <=> 3-Oxotetradecanoyl-[acp] + CO2 + Acyl-carrier protein (R04726, EC 2.3.1.179). Catalysed by 3-oxoacyl-[acyl-carrier-protein] synthase II: fabF.
(22) 3-Oxotetradecanoyl-[acp] => (3R)-3-Hydroxytetradecanoyl-[acyl-carrier protein]. (3R)-3-Hydroxytetradecanoyl-[acyl-carrier protein] + NADP+ <=> 3-Oxotetradecanoyl-[acp] + NADPH + H+ (R04566, EC 1.1.1.100). Catalysed by 3-oxoacyl-[acyl-carrier protein] reductase: fabG, K5K99_01850, K5K99_03700.
(23) (3R)-3-Hydroxytetradecanoyl-[acyl-carrier protein] => trans-Tetradec-2-enoyl-[acp]. (3R)-3-Hydroxytetradecanoyl-[acyl-carrier protein] <=> trans-Tetradec-2-enoyl-[acp] + H2O (R04568, EC 4.2.1.59). Catalysed by 3-hydroxyacyl-[acyl-carrier-protein] dehydratase: fabZ.
(24) trans-Tetradec-2-enoyl-[acp] => Tetradecanoyl-[acp]. Tetradecanoyl-[acp] + NAD+ <=> trans-Tetradec-2-enoyl-[acp] + NADH + H+ (R04966, EC 1.3.1.9). Catalysed by enoyl-[acyl-carrier protein] reductase I: fabI; enoyl-[acyl-carrier protein] reductase / trans-2-enoyl-CoA reductase (NAD+): K5K99_00370; enoyl-[acyl-carrier protein] reductase II: K5K99_01495, fabK. Alternatively: Tetradecanoyl-[acp] + NADP+ <=> trans-Tetradec-2-enoyl-[acp] + NADPH + H+ (R04967, EC 1.3.1.10). Catalysed by enoyl-[acyl-carrier protein] reductase I: fabI.
(25) Tetradecanoyl-[acp] + Malonyl-[acyl-carrier protein] => 3-Oxohexadecanoyl-[acp]. Tetradecanoyl-[acp] + Malonyl-[acyl-carrier protein] <=> 3-Oxohexadecanoyl-[acp] + CO2 + Acyl-carrier protein (R04968, EC 2.3.1.179). Catalysed by 3-oxoacyl-[acyl-carrier-protein] synthase II: fabF.
(26) 3-Oxohexadecanoyl-[acp] => (3R)-3-Hydroxypalmitoyl-[acyl-carrier protein]. (3R)-3-Hydroxypalmitoyl-[acyl-carrier protein] + NADP+ <=> 3-Oxohexadecanoyl-[acp] + NADPH + H+ (R04543, EC 1.1.1.100). Catalysed by 3-oxoacyl-[acyl-carrier protein] reductase: fabG, K5K99_01850, K5K99_03700.
(27) (3R)-3-Hydroxypalmitoyl-[acyl-carrier protein] => trans-Hexadec-2-enoyl-[acp]. (3R)-3-Hydroxypalmitoyl-[acyl-carrier protein] <=> trans-Hexadec-2-enoyl-[acp] + H2O (R04544, EC 4.2.1.59). Catalysed by 3-hydroxyacyl-[acyl-carrier-protein] dehydratase: fabZ.
(28) trans-Hexadec-2-enoyl-[acp] => Hexadecanoyl-[acp]. Hexadecanoyl-[acp] + NAD+ <=> trans-Hexadec-2-enoyl-[acp] + NADH + H+ (R04969, EC 1.3.1.9). Catalysed by enoyl-[acyl-carrier protein] reductase I: fabI; enoyl-[acyl-carrier protein] reductase / trans-2-enoyl-CoA reductase (NAD+): K5K99_00370; enoyl-[acyl-carrier protein] reductase II: K5K99_01495, fabK. Alternatively: Hexadecanoyl-[acp] + NADP+ <=> trans-Hexadec-2-enoyl-[acp] + NADPH + H+ (R04970, EC 1.3.1.10). Catalysed by enoyl-[acyl-carrier protein] reductase I: fabI.

Fatty acid biosynthesis, initiation (module M00082, complete in this genome):
(1) Acetyl-CoA => Malonyl-CoA. ATP + Acetyl-CoA + HCO3- <=> ADP + Orthophosphate + Malonyl-CoA (R00742, EC 6.4.1.2). Catalysed by acetyl-CoA carboxylase, biotin carboxylase subunit: K5K99_08575; acetyl-CoA carboxylase carboxyl transferase subunit alpha: K5K99_08585; acetyl-CoA carboxylase carboxyl transferase subunit beta: accD (K5K99_08580); acetyl-CoA carboxylase biotin carboxyl carrier protein: accB (K5K99_08565).
(2) Malonyl-CoA => Malonyl-[acyl-carrier protein]. Malonyl-CoA + Acyl-carrier protein <=> CoA + Malonyl-[acyl-carrier protein] (R01626, EC 2.3.1.39). Catalysed by [acyl-carrier-protein] S-malonyltransferase: fabD (K5K99_08550).
(3) From the substrate of step 1: Acetyl-CoA => Acetyl-[acyl-carrier protein]. Reaction R01624. No gene is listed for this step.
(4) Acetyl-[acyl-carrier protein] + Malonyl-[acyl-carrier protein] => Acetoacetyl-[acp]. Reaction R04355 (fabF), as in step 1 of module M00083.
* Alternative to steps 3-4: Acetyl-CoA + Malonyl-[acyl-carrier protein] => Acetoacetyl-[acp]. Acetyl-CoA + Malonyl-[acyl-carrier protein] <=> Acetoacetyl-[acp] + CoA + CO2 (R10707, EC 2.3.1.180). Catalysed by 3-oxoacyl-[acyl-carrier-protein] synthase III: K5K99_08535.

Further reactions:
* Hexanoyl-CoA => trans-Hex-2-enoyl-CoA. Hexanoyl-CoA + FAD <=> trans-Hex-2-enoyl-CoA + FADH2 (R04751, EC 1.3.8.1). Catalysed by butyryl-CoA dehydrogenase: K5K99_07325.
* 3-Oxohexanoyl-CoA <=> Butanoyl-CoA + Acetyl-CoA. Acetyl-CoA + Butanoyl-CoA <=> CoA + 3-Oxohexanoyl-CoA (R01177, EC 2.3.1.9). Catalysed by acetyl-CoA C-acetyltransferase: K5K99_00350, K5K99_01480, K5K99_01685, K5K99_07320.
* Butanoyl-CoA <=> Crotonoyl-CoA. Butanoyl-CoA + FAD <=> FADH2 + Crotonoyl-CoA (R01175, EC 1.3.8.1). Catalysed by butyryl-CoA dehydrogenase: K5K99_07325.
* Acetoacetyl-CoA <=> Acetyl-CoA. 2 Acetyl-CoA <=> CoA + Acetoacetyl-CoA (R00238, EC 2.3.1.9). Catalysed by acetyl-CoA C-acetyltransferase: K5K99_00350, K5K99_01480, K5K99_01685, K5K99_07320.
* Hexadecanoyl-[acp] => 3-Oxostearoyl-[acp]. Hexadecanoyl-[acp] + Malonyl-[acyl-carrier protein] <=> 3-Oxostearoyl-[acp] + Acyl-carrier protein + CO2 (R07762, EC 2.3.1.179). Catalysed by 3-oxoacyl-[acyl-carrier-protein] synthase II: fabF.
* 3-Oxostearoyl-[acp] => (3R)-3-Hydroxyoctadecanoyl-[acyl-carrier protein]. 3-Oxostearoyl-[acp] + NADPH + H+ <=> (3R)-3-Hydroxyoctadecanoyl-[acyl-carrier protein] + NADP+ (R07763, EC 1.1.1.100). Catalysed by 3-oxoacyl-[acyl-carrier protein] reductase: fabG, K5K99_01850, K5K99_03700.
* (3R)-3-Hydroxyoctadecanoyl-[acyl-carrier protein] => (2E)-Octadecenoyl-[acp]. (3R)-3-Hydroxyoctadecanoyl-[acyl-carrier protein] <=> (2E)-Octadecenoyl-[acp] + H2O (R07764, EC 2.3.1.-, 4.2.1.-). Catalysed by 3-hydroxyacyl-[acyl-carrier-protein] dehydratase: fabZ.
* (2E)-Octadecenoyl-[acp] => Octadecanoyl-[acyl-carrier protein]. (2E)-Octadecenoyl-[acp] + NADH + H+ <=> Octadecanoyl-[acyl-carrier protein] + NAD+ (R07765, EC 1.3.1.9). Catalysed by enoyl-[acyl-carrier protein] reductase I: fabI; enoyl-[acyl-carrier protein] reductase II: K5K99_01495, fabK.

Modules complete in this genome:
* Fatty acid biosynthesis, initiation (M00082)
* Fatty acid biosynthesis, elongation (M00083)
